Carbohydrates and related molecules in Lactobacillus siliginis DSM 22696
Subsystem of EMBL GEMs Lactobacillus siliginis DSM 22696, a genome-scale metabolic model of Lactobacillus siliginis DSM 22696. It holds 7 reactions and 7 genes.
The model file names no subsystems; reactions are grouped by the subsystem or pathway that their identifiers have in BiGG, VMH, KEGG or MetaCyc, so a group may be only a fragment of its pathway.

1. Arabinose reductase, EC 1.1.1.2, 1.1.1.21
   L-Arabinose + H+ + NADPH <-> NADP+ + L Arabinitol  (cytosol)
   Genes: WP_057808504.1 or WP_057808510.1

2. Glyoxalate carboligase, EC 4.1.1.47
   2 Glyoxylate + H+ -> CO2 + 2 Hydroxy 3 oxopropanoate  (cytosol)
   Genes: WP_057809645.1

3. 2 hydroxy 3 oxopropionate reductase  NAD, EC 1.1.1, 1.1.1.60
   (R)-Glycerate + NAD+ <-> H+ + NADH + 2 Hydroxy 3 oxopropanoate  (cytosol)
   Genes: WP_057809632.1

4. Gluconokinase, EC 2.7.1.12
   ATP + D Gluconate -> 6-Phospho-D-gluconate + ADP + H+  (cytosol)
   Genes: WP_057810977.1

5. Methyl cis aconitase
   2-Methylcitrate <-> Methylisocitrate  (cytosol)

6. Maltodextrin glucosidase  dextrin
   2 H2O + Dextrin -> 2 D-Glucose  (cytosol)
   Genes: WP_057810086.1

7. B phosphoglucomutase, EC 5.4.2.6
   Beta D glucose 6 phosphate <-> Beta D Glucose 1 phosphate  (cytosol)
   Genes: WP_057808729.1